Reactions with no subsystem in Holdemanella biformis DSM 3989 (part 1 of 2)
Subsystem of . (ModelSEED/MicrobiomeNotebooks), a genome-scale metabolic model of Holdemanella biformis DSM 3989. It holds 214 reactions and 173 genes.

- ATP + CoA + fa6 → PPi + AMP + fa6coa in the cytosol. FACOAL160(ISO) (EC 6.2.1.3), encoded by KJCAKO_02955.
- 24 CDPglycerol + Diglucosyl-1,2 diisohexadecanoylglycerol ⇌ 24 CMP + 24 H+ + Isohexadecanoyllipoteichoic acid (n=24), linked, unsubstituted in the cytosol. isohexadecanoyl-lipoteichoic acid synthesis (n=24), linked, unsubstituted (EC 2.7.8.12), encoded by KJCAKO_02790 or KJCAKO_09830 or KJCAKO_09835 or KJCAKO_09840.
- 24 UDP-glucose + Isohexadecanoyllipoteichoic acid (n=24), linked, unsubstituted ⇌ 24 UDP + Isohexadecanoyllipoteichoic acid (n=24), linked, glucose substituted in the cytosol. isohexadecanoyl-lipoteichoic acid synthesis (n=24), linked, glucose substituted (EC 2.4.1.52), encoded by KJCAKO_04750 or KJCAKO_04815.
- 24 UDP-N-acetylglucosamine + Isohexadecanoyllipoteichoic acid (n=24), linked, unsubstituted ⇌ 24 UDP + Isohexadecanoyllipoteichoic acid (n=24), linked, N-acetyl-D-glucosamine in the cytosol. isohexadecanoyl-lipoteichoic acid synthesis (n=24), linked, N-acetylglucosamine substituted (EC 2.7.8.-), encoded by KJCAKO_10205.
- H2O + gly-asp-L ⇌ Glycine + L-Aspartate in the cytosol. aminopeptidase (EC 3.4.13.18), encoded by KJCAKO_10075 or KJCAKO_02530 or KJCAKO_05330 or KJCAKO_11670 or KJCAKO_11670.
- H2O + Gly-Phe ⇌ Glycine + L-Phenylalanine in the cytosol. Gly-Phe aminopeptidase (EC 3.4.11.2), encoded by KJCAKO_10075 or KJCAKO_02530 or KJCAKO_05330 or KJCAKO_11670 or KJCAKO_11670.
- H2O + L-alanylglycine ⇌ Glycine + L-Alanine in the cytosol. aminopeptidase (EC 3.4.13.18), encoded by KJCAKO_10075 or KJCAKO_02530 or KJCAKO_05330 or KJCAKO_11670 or KJCAKO_11670.
- H2O + Gly-Tyr ⇌ Glycine + L-Tyrosine in the cytosol. Gly-Try aminopeptidase (EC 3.4.11.2), encoded by KJCAKO_10075 or KJCAKO_02530 or KJCAKO_05330 or KJCAKO_11670 or KJCAKO_11670.
- H2O + Gly-Gln ⇌ Glycine + L-Glutamine in the cytosol. aminopeptidase (EC 3.4.13.18), encoded by KJCAKO_10075 or KJCAKO_02530 or KJCAKO_05330 or KJCAKO_11670 or KJCAKO_11670.
- H2O + Gly-Cys ⇌ Glycine + L-Cysteine in the cytosol. Gly-Cys aminopeptidase (EC 3.4.11.2), encoded by KJCAKO_10075 or KJCAKO_02530 or KJCAKO_05330 or KJCAKO_11670 or KJCAKO_11670.
- H2O + gly-glu-L ⇌ L-Glutamate + Glycine in the cytosol. methionyl aminopeptidase, encoded by KJCAKO_10075 or KJCAKO_02530 or KJCAKO_05330 or KJCAKO_11670 or KJCAKO_11670.
- ATP + L-Glutamate + 10-Formyltetrahydrofolate → ADP + Phosphate + H+ + 10-Formyl-THF-L-glutamate in the cytosol. 10-Formyltetrahydrofolate:L-glutamate ligase (ADP-forming) (EC 6.3.2.12, 6.3.2.17), encoded by KJCAKO_11470 and KJCAKO_11470.
- 0.760143 L-Alanine + 27.7021 H2O + 35.617 ATP + 0.437749 L-Arginine + 0.356744 L-Asparagine + 0.356744 L-Aspartate + 0.135503 L-Cysteine + 0.38947 L-Glutamine + 0.38947 L-Glutamate + 0.9066 Glycine + 0.140237 L-Histidine + 0.429905 L-Isoleucine + 0.666697 L-Leucine + 0.507799 L-Lysine + 0.227461 L-Methionine + 0.274117 L-Phenylalanine + 0.327128 L-Proline + 0.319284 L-Serine + 0.375405 L-Threonine + 0.0841142 L-Tryptophan + 0.204066 L-Tyrosine + 0.626262 L-Valine → Protein + 35.617 ADP + 35.617 Phosphate + 35.617 H+ in the cytosol. Protein synthesis (B. subtilis), encoded by KJCAKO_11550 and KJCAKO_11345 and KJCAKO_02185 and KJCAKO_12185 and KJCAKO_11570 and KJCAKO_03715 and KJCAKO_11625 and KJCAKO_09960 and KJCAKO_02240 and KJCAKO_11610 and KJCAKO_06210 and KJCAKO_04480 and KJCAKO_11335 and KJCAKO_11900 and KJCAKO_02175 and KJCAKO_06720 and KJCAKO_11910 and KJCAKO_11585 and KJCAKO_02455 and KJCAKO_06660 and KJCAKO_03460 and KJCAKO_11630 and KJCAKO_06205 and (KJCAKO_11665 or KJCAKO_12205) and KJCAKO_02065 and KJCAKO_02070 and KJCAKO_03115 and KJCAKO_11575 and KJCAKO_03265 and (KJCAKO_11650 or KJCAKO_12190) and KJCAKO_11325 and KJCAKO_11555 and KJCAKO_06240 and KJCAKO_11320 and KJCAKO_02635 and KJCAKO_11600 and KJCAKO_11350 and KJCAKO_11545 and KJCAKO_03420 and KJCAKO_03285 and (KJCAKO_11655 or KJCAKO_12195) and KJCAKO_11540 and KJCAKO_11580 and KJCAKO_03710 and KJCAKO_02125 and KJCAKO_12245 and KJCAKO_02060 and KJCAKO_03270 and KJCAKO_04835 and KJCAKO_11755 and KJCAKO_05595 and KJCAKO_11620 and KJCAKO_11635 and KJCAKO_09755 and KJCAKO_11925 and KJCAKO_01370 and KJCAKO_09805 and KJCAKO_12250 and KJCAKO_11560 and KJCAKO_11590 and KJCAKO_06700 and KJCAKO_11565 and KJCAKO_03500 and KJCAKO_11615 and KJCAKO_03470 and KJCAKO_01460 and KJCAKO_11330 and KJCAKO_11595 and KJCAKO_02460 and KJCAKO_03695 and KJCAKO_02675 and KJCAKO_10215 and KJCAKO_09690 and KJCAKO_11605.
- 0.0332 DNA + 0.6256 Protein + 0.2202 mRNA + 0.00548423 CoM + 0.00548423 5-O-({[(2S)-1-{[(1S)-1-carboxylato-4-{[(1S)-1-carboxylato-4-{[(1S)-1,3-dicarboxylatopropyl]amino}-4-oxobutyl]amino}-4-oxobutyl]amino}-1-oxopropan-2-yl]oxy}phosphinato)-1-deoxy-1-(8-hydroxy-2,4-dioxo-2H-pyrimido[4,5-b]quinolin-3-id-10(4H)-yl)-D-ribitol + 0.00548423 Calomide + 0.00548423 HTP + 0.00548423 Tetrahydrofolate + 0.00548423 Acetyl-CoA + 0.00548423 CoA + 0.00548423 NAD + 0.00548423 NADH + 0.00548423 NADP + 0.00548423 NADPH + 0.00548423 Succinyl-CoA + 0.00548423 methanofuran b + 0.00548423 Putrescine + 0.00548423 Spermidine + 0.00548423 ACP + 0.0106068 2,3-bis-O-geranylgeranyl-sn-glycero-1-phosphoethanolamine + 0.0106068 (2S)-2,3-bis{[(3R,7R,11R)-3,7,11,15-tetramethylhexadecyl]oxy}propyl (1S,2R,3S,4S,5R,6R)-2,3,4,6-tetrahydroxy-5-(phosphonatooxy)cyclohexyl phosphate + 0.0106068 2,3-O-diphytanyl-sn-glycero-1-phospho-myo-inositol + 0.0106068 2,3-O-phytanyl-sn-glycero-1-phosphoethanolamine + 0.0106068 (2S,8S,12E,16E,20E)-2-azaniumyl-13,17,21,25-tetramethyl-5-oxido-8-{[(2E,6E,10E)-3,7,11,15-tetramethylhexadeca-2,6,10,14-tetraen-1-yl]oxy}-4,6,10-trioxa-5-phosphahexacosa-12,16,20,24-tetraen-1-oate 5-oxide + 0.0106068 (2S,8S,13R,17R,21R)-2-azaniumyl-13,17,21,25-tetramethyl-5-oxido-8-{[(3R,7R,11R)-3,7,11,15-tetramethylhexadecyl]oxy}-4,6,10-trioxa-5-phosphahexacosan-1-oate 5-oxide + 0.00432681 UDP-glucose + 0.00432681 UDP-galactose + 0.00432681 UDP-N-acetyl-D-galactosamine + 0.00432681 UDPglucuronate + 40 ATP + 40 H2O → 0.00548423 Dimethylbenzimidazole + 0.00548423 Cobinamide + 39.9945 ADP + 0.00548423 apo-ACP + 39.9945 Phosphate + 40 H+ + Biomass in the cytosol. GramNegativeBiomass, no gene assigned.
- H2O + ala-L-glu-L ⇌ L-Glutamate + L-Alanine in the cytosol. methionyl aminopeptidase, encoded by KJCAKO_10075 or KJCAKO_02530 or KJCAKO_05330 or KJCAKO_11670 or KJCAKO_11670.
- L-Glutamate + H+ + L-3-Cyanoalanine → H2O + CO2 + gamma-Glutamyl-3-aminopropiononitrile in the cytosol. gamma-glutamyltranspeptidase family protein (EC 2.3.2.2), encoded by KJCAKO_07495.
- H2O + ala-L-Thr-L ⇌ L-Alanine + L-Threonine in the cytosol. methionyl aminopeptidase, encoded by KJCAKO_10075 or KJCAKO_02530 or KJCAKO_05330 or KJCAKO_11670 or KJCAKO_11670.
- H2O + Ala-Gln ⇌ L-Alanine + L-Glutamine in the cytosol. aminopeptidase (EC 3.4.13.18), encoded by KJCAKO_02530 or KJCAKO_05330.
- H2O + ala-L-asp-L ⇌ L-Alanine + L-Aspartate in the cytosol. aminopeptidase (EC 3.4.13.18), encoded by KJCAKO_10075 or KJCAKO_02530 or KJCAKO_05330 or KJCAKO_11670 or KJCAKO_11670.
- H2O + Ala-His ⇌ L-Alanine + L-Histidine in the cytosol. aminopeptidase (EC 3.4.13.18), encoded by KJCAKO_10075 or KJCAKO_02530 or KJCAKO_05330 or KJCAKO_11670 or KJCAKO_11670.
- H2O + H+ + met-L-ala-L ⇌ L-Alanine + L-Methionine in the cytosol. methionyl aminopeptidase, encoded by KJCAKO_10075 or KJCAKO_02530 or KJCAKO_05330 or KJCAKO_11670 or KJCAKO_11670.
- H2O + L-Methionine + trdox ⇌ trdrd + L-Methionine (R)-S-oxide in the cytosol. L-methionine:thioredoxin-disulfide S-oxidoreductase [L-methionine (R)-S-oxide-forming] (EC 1.8.4.14), encoded by KJCAKO_02475.
- H2S2O3 + O-Acetyl-L-serine + trdrd → Acetate + H+ + Sulfite + L-Cysteine + trdox in the cytosol. O3-acetyl-L-serine:thiosulfate 2-amino-2-carboxyethyltransferase (reducing, L-cysteine-forming) (EC 2.5.1.47, 2.5.1.49), encoded by KJCAKO_12385.
- 7-oxoheptanoic acid + NADH + H+ + L-Cysteine → 7-mercaptoheptanoic acid + NAD + L-Serine in the cytosol. 7-mercaptoheptanoate synthase, no gene assigned.
- NADH + L-Serine + H+ + Tetrahydropteroyltri-L-glutamate → H2O + NAD + Glycine + 5-Methyltetrahydropteroyltri-L-glutamate in the cytosol. 5-methyltetrahydropteroyltri-l-glutamate synthesis, no gene assigned.
- H2O + Gly-Leu ⇌ Glycine + L-Leucine in the cytosol. Gly-Leu aminopeptidase (EC 3.4.11.2), encoded by KJCAKO_10075 or KJCAKO_02530 or KJCAKO_05330 or KJCAKO_11670 or KJCAKO_11670.
- H2O + Gly-Met ⇌ Glycine + L-Methionine in the cytosol. aminopeptidase (EC 3.4.13.18), encoded by KJCAKO_10075 or KJCAKO_02530 or KJCAKO_05330 or KJCAKO_11670 or KJCAKO_11670.
- H2O + gly-asn-L ⇌ Glycine + L-Asparagine in the cytosol. methionyl aminopeptidase, encoded by KJCAKO_10075 or KJCAKO_02530 or KJCAKO_05330 or KJCAKO_11670 or KJCAKO_11670.
- H2O2 + trdrd → 2 H2O + trdox in the cytosol. hydrogen peroxide reductase (thioredoxin) (EC 1.11.1.-), encoded by KJCAKO_05945.
- L-Glutamine + Chorismate → ABEE + Pyruvate + L-Glutamate + H+ in the cytosol. para-aminobenzoate synthetase component II, no gene assigned.
- Pyruvate + UTP → UDP + Phosphoenolpyruvate + H+ in the cytosol. UTP:pyruvate 2-O-phosphotransferase (EC 2.7.1.40), encoded by KJCAKO_11440.
- Pyruvate + CTP → Phosphoenolpyruvate + H+ + CDP in the cytosol. CTP:pyruvate 2-O-phosphotransferase (EC 2.7.1.40), encoded by KJCAKO_11440.
- CDP + glutaredoxin (reduced) → H2O + dCDP + glutaredoxin (oxidized) in the cytosol. ribonucleoside-diphosphate reductase (CDP) (glutaredoxin), no gene assigned.
- glutaredoxin (oxidized) + H2O + dADP → glutaredoxin (reduced) + ADP in the cytosol. ribonucleoside-diphosphate reductase (ADP) (glutaredoxin), no gene assigned.
- H2O + 1-Acyl-sn-glycero-3-phosphoethanolamine hexadec-9-enoyl ⇌ H+ + Glycerophosphoethanolamine + hexadecenoate in the cytosol. Lysophospholipase L1 (2-acylglycerophosphoethanolamine, n-C16:1) (periplasm) (EC 3.1.1.5), encoded by KJCAKO_07395 or KJCAKO_12090.
- H2O + 2-Acyl-sn-glycero-3-phosphoethanolamine dodecanoyl ⇌ H+ + Glycerophosphoethanolamine + ddca in the cytosol. Lysophospholipase L2 (2-acylglycerophosphoethanolamine, n-C12:0) (EC 3.1.1.5), encoded by KJCAKO_07395 or KJCAKO_12090.
- H2O + L-2-Lysophosphatidylethanolamine ⇌ H+ + Glycerophosphoethanolamine + octadecenoate in the cytosol. Lysophospholipase L1 (2-acylglycerophosphoethanolamine, n-C18:1) (periplasm) (EC 3.1.1.5), encoded by KJCAKO_07395 or KJCAKO_12090.
- H2O + 2-Acyl-sn-glycero-3-phosphoethanolamine (n-C16:0) ⇌ H+ + Palmitate + Glycerophosphoethanolamine in the cytosol. Lysophospholipase L2 (2-acylglycerophosphoethanolamine, n-C16:0) (EC 3.1.1.5), encoded by KJCAKO_07395 or KJCAKO_12090.
- H2O + 1-hexadecanoyl-sn-glycerol 3-phosphate ⇌ 2 H+ + Glycerol-3-phosphate + Palmitate in the cytosol. Lysophospholipase L1 (2-acylglycerophosphotidate, n-C16:0) (periplasm) (EC 3.1.1.5), encoded by KJCAKO_07395 or KJCAKO_12090.
- Glycerol-3-phosphate + CDP-1,2-diisopentadecanoylglycerol ⇌ CMP + Diisopentadecanoylphosphatidylglycerophosphate in the cytosol. isopentadecanoyl-CDPdiacylglycerol:sn-glycerol-3-phosphate 3-phosphatidyltransferase (EC 2.7.8.5), encoded by KJCAKO_01770.
- H2O + 2-dodecanoyl-sn-glycerol 3-phosphate ⇌ 2 H+ + Glycerol-3-phosphate + ddca in the cytosol. Lysophospholipase L2 (2-acylglycerophosphotidate, n-C12:0) (EC 3.1.1.5), encoded by KJCAKO_07395 or KJCAKO_12090.
- H2O + 1-dodecanoyl-sn-glycerol 3-phosphate ⇌ H+ + Glycerol-3-phosphate + ddca in the cytosol. Lysophospholipase L1 (2-acylglycerophosphotidate, n-C12:0) (periplasm) (EC 3.1.1.5), encoded by KJCAKO_07395 or KJCAKO_12090.
- H2O + 2-octadec-11-enoyl-sn-glycerol 3-phosphate ⇌ 2 H+ + Glycerol-3-phosphate + octadecenoate in the cytosol. Lysophospholipase L2 (2-acylglycerophosphotidate, n-C18:1) (EC 3.1.1.5), encoded by KJCAKO_07395 or KJCAKO_12090.
- H2O + 1-octadec-11-enoyl-sn-glycerol 3-phosphate ⇌ 2 H+ + Glycerol-3-phosphate + octadecenoate in the cytosol. Lysophospholipase L1 (2-acylglycerophosphotidate, n-C18:1) (periplasm) (EC 3.1.1.5), encoded by KJCAKO_07395 or KJCAKO_12090.
- Glycerol-3-phosphate + CDP-1,2-dianteisopentadecanoylglycerol ⇌ CMP + Dianteisopentadecanoylphosphatidylglycerophosphate in the cytosol. anteisopentadecanoyl-CDPdiacylglycerol:sn-glycerol-3-phosphate 3-phosphatidyltransferase (EC 2.7.8.5), encoded by KJCAKO_01770.
- Glycerol-3-phosphate + CDP-1,2-dihexadecanoylglycerol ⇌ CMP + Phosphatidylglycerophosphate dihexadecanoyl in the cytosol. Phosphatidylglycerol synthase (n-C16:0) (EC 2.7.8.5), encoded by KJCAKO_01770.
- Glycerol-3-phosphate + CDP-1,2-dioctadec-11-enoylglycerol ⇌ CMP + Phosphatidylglycerophosphate dioctadec-11-enoyl in the cytosol. Phosphatidylglycerol synthase (n-C18:1) (EC 2.7.8.5), encoded by KJCAKO_01770.
- H2O + 2-octadecanoyl-sn-glycerol 3-phosphate ⇌ 2 H+ + Glycerol-3-phosphate + ocdca in the cytosol. Lysophospholipase L2 (2-acylglycerophosphotidate, n-C18:0) (EC 3.1.1.5), encoded by KJCAKO_07395 or KJCAKO_12090.
- H2O + 1-octadecanoyl-sn-glycerol 3-phosphate ⇌ H+ + Glycerol-3-phosphate + ocdca in the cytosol. Lysophospholipase L1 (2-acylglycerophosphotidate, n-C18:0) (periplasm) (EC 3.1.1.5), encoded by KJCAKO_07395 or KJCAKO_12090.
- Glycerol-3-phosphate + CDP-1,2-diisohexadecanoylglycerol ⇌ CMP + Diisohexadecanoylphosphatidylglycerophosphate in the cytosol. isohexadecanoyl-CDPdiacylglycerol:sn-glycerol-3-phosphate 3-phosphatidyltransferase (EC 2.7.8.5), encoded by KJCAKO_01770.
- H2O + 2-hexadec-9-enoyl-sn-glycerol 3-phosphate ⇌ 2 H+ + Glycerol-3-phosphate + hexadecenoate in the cytosol. Lysophospholipase L2 (2-acylglycerophosphotidate, n-C16:1) (EC 3.1.1.5), encoded by KJCAKO_07395 or KJCAKO_12090.
- Glycerol-3-phosphate + CDP-1,2-dioctadecanoylglycerol ⇌ CMP + Phosphatidylglycerophosphate dioctadecanoyl in the cytosol. Phosphatidylglycerol synthase (n-C18:0) (EC 2.7.8.5), encoded by KJCAKO_01770.
- H2O + 2-hexadecanoyl-sn-glycerol 3-phosphate ⇌ 2 H+ + Glycerol-3-phosphate + Palmitate in the cytosol. Lysophospholipase L2 (2-acylglycerophosphotidate, n-C16:0) (EC 3.1.1.5), encoded by KJCAKO_07395 or KJCAKO_12090.
- Glycerol-3-phosphate + CDP-1,2-ditetradec-7-enoylglycerol ⇌ CMP + Phosphatidylglycerophosphate ditetradec-7-enoyl in the cytosol. Phosphatidylglycerol synthase (n-C14:1) (EC 2.7.8.5), encoded by KJCAKO_01770.
- H2O + 2-tetradecanoyl-sn-glycerol 3-phosphate ⇌ 2 H+ + Glycerol-3-phosphate + Myristic acid in the cytosol. Lysophospholipase L2 (2-acylglycerophosphotidate, n-C14:0) (EC 3.1.1.5), encoded by KJCAKO_07395 or KJCAKO_12090.
- Glycerol-3-phosphate + CDP-1,2-dianteisoheptadecanoylglycerol ⇌ CMP + Dianteisoheptadecanoylphosphatidylglycerophosphate in the cytosol. anteisoheptadecanoyl-CDPdiacylglycerol:sn-glycerol-3-phosphate 3-phosphatidyltransferase (EC 2.7.8.5), encoded by KJCAKO_01770.
- Glycerol-3-phosphate + CDP-1,2-ditetradecanoylglycerol ⇌ CMP + Phosphatidylglycerophosphate ditetradecanoyl in the cytosol. Phosphatidylglycerol synthase (n-C14:0) (EC 2.7.8.5), encoded by KJCAKO_01770.
- Glycerol-3-phosphate + CDP-1,2-diisoheptadecanoylglycerol ⇌ CMP + Diisoheptadecanoylphosphatidylglycerophosphate in the cytosol. isoheptadecanoyl-CDPdiacylglycerol:sn-glycerol-3-phosphate 3-phosphatidyltransferase (EC 2.7.8.5), encoded by KJCAKO_01770.
- H2O + 1-hexadec-9-enoyl-sn-glycerol 3-phosphate ⇌ 2 H+ + Glycerol-3-phosphate + hexadecenoate in the cytosol. Lysophospholipase L1 (2-acylglycerophosphotidate, n-C16:1) (periplasm) (EC 3.1.1.5), encoded by KJCAKO_07395 or KJCAKO_12090.
- Glycerol-3-phosphate + CDP-1,2-diisotetradecanoylglycerol ⇌ CMP + Diisotetradecanoylphosphatidylglycerophosphate in the cytosol. isotetradecanoyl-CDPdiacylglycerol:sn-glycerol-3-phosphate 3-phosphatidyltransferase (EC 2.7.8.5), encoded by KJCAKO_01770.
- H2O + 1-tetradecanoyl-sn-glycerol 3-phosphate ⇌ H+ + Glycerol-3-phosphate + Myristic acid in the cytosol. Lysophospholipase L1 (2-acylglycerophosphotidate, n-C14:0) (periplasm) (EC 3.1.1.5), encoded by KJCAKO_07395 or KJCAKO_12090.
- Glycerol-3-phosphate + CDP-1,2-didodecanoylglycerol ⇌ CMP + Phosphatidylglycerophosphate didodecanoyl in the cytosol. Phosphatidylglycerol synthase (n-C12:0) (EC 2.7.8.5), encoded by KJCAKO_01770.
- Glycerol-3-phosphate + CDP-1,2-dihexadec-9-enoylglycerol ⇌ CMP + Phosphatidylglycerophosphate dihexadec-9-enoyl in the cytosol. Phosphatidylglycerol synthase (n-C16:1) (EC 2.7.8.5), encoded by KJCAKO_01770.
- H2O + 2-Acyl-sn-glycero-3-phosphoethanolamine tetradecanoyl ⇌ H+ + Glycerophosphoethanolamine + Myristic acid in the cytosol. Lysophospholipase L2 (2-acylglycerophosphoethanolamine, n-C14:0) (EC 3.1.1.5), encoded by KJCAKO_07395 or KJCAKO_12090.
- H2O + 2-Acyl-sn-glycero-3-phosphoethanolamine octadec-11-enoyl ⇌ H+ + Glycerophosphoethanolamine + octadecenoate in the cytosol. Lysophospholipase L2 (2-acylglycerophosphoethanolamine, n-C18:1) (EC 3.1.1.5), encoded by KJCAKO_07395 or KJCAKO_12090.
- H2O + 2-Acyl-sn-glycero-3-phosphoethanolamine (n-C18:0) ⇌ H+ + Glycerophosphoethanolamine + ocdca in the cytosol. Lysophospholipase L2 (2-acylglycerophosphoethanolamine, n-C18:0) (EC 3.1.1.5), encoded by KJCAKO_07395 or KJCAKO_12090.
- H2O + 1-Acyl-sn-glycero-3-phosphoethanolamine tetradecanoyl ⇌ H+ + Glycerophosphoethanolamine + Myristic acid in the cytosol. Lysophospholipase L1 (2-acylglycerophosphoethanolamine, n-C14:0) (periplasm) (EC 3.1.1.5), encoded by KJCAKO_07395 or KJCAKO_12090.
- H2O + 1-Acyl-sn-glycero-3-phosphoethanolamine dodecanoyl ⇌ H+ + Glycerophosphoethanolamine + ddca in the cytosol. Lysophospholipase L1 (2-acylglycerophosphoethanolamine, n-C12:0) (periplasm) (EC 3.1.1.5), encoded by KJCAKO_07395 or KJCAKO_12090.
- H2O + 1-Acyl-sn-glycero-3-phosphoethanolamine hexadecanoyl ⇌ H+ + Palmitate + Glycerophosphoethanolamine in the cytosol. Lysophospholipase L1 (2-acylglycerophosphoethanolamine, n-C16:0) (periplasm) (EC 3.1.1.5), encoded by KJCAKO_07395 or KJCAKO_12090.
- H2O + 1-Acyl-sn-glycero-3-phosphoglycerol hexadecanoyl ⇌ H+ + Palmitate + Glycerophosphoglycerol in the cytosol. Lysophospholipase L1 (2-acylglycerophosphoglycerol, n-C16:0) (periplasm) (EC 3.1.1.5), encoded by KJCAKO_07395 or KJCAKO_12090.
- H2O + 2-Acyl-sn-glycero-3-phosphoglycerol hexadecanoyl ⇌ H+ + Palmitate + Glycerophosphoglycerol in the cytosol. Lysophospholipase L2 (2-acylglycerophosphoglycerol, n-C16:0) (EC 3.1.1.5), encoded by KJCAKO_07395 or KJCAKO_12090.
- H2O + 1-Acyl-sn-glycero-3-phosphoglycerol hexadec-9-enoyl ⇌ H+ + Glycerophosphoglycerol + hexadecenoate in the cytosol. Lysophospholipase L1 (2-acylglycerophosphoglycerol, n-C16:1) (periplasm) (EC 3.1.1.5), encoded by KJCAKO_07395 or KJCAKO_12090.
- H2O + 2-Acyl-sn-glycero-3-phosphoglycerol dodecanoyl ⇌ H+ + ddca + Glycerophosphoglycerol in the cytosol. Lysophospholipase L2 (2-acylglycerophosphoglycerol, n-C12:0) (EC 3.1.1.5), encoded by KJCAKO_07395 or KJCAKO_12090.
- H2O + 1-Acyl-sn-glycero-3-phosphoglycerol dodecanoyl ⇌ H+ + ddca + Glycerophosphoglycerol in the cytosol. Lysophospholipase L1 (2-acylglycerophosphoglycerol, n-C12:0) (periplasm) (EC 3.1.1.5), encoded by KJCAKO_07395 or KJCAKO_12090.
- H2O + 1-Acyl-sn-glycero-3-phosphoglycerol octadecanoyl ⇌ H+ + ocdca + Glycerophosphoglycerol in the cytosol. Lysophospholipase L1 (2-acylglycerophosphoglycerol, n-C18:0) (periplasm) (EC 3.1.1.5), encoded by KJCAKO_07395 or KJCAKO_12090.
- H2O + 2-Acyl-sn-glycero-3-phosphoglycerol octadecanoyl ⇌ H+ + ocdca + Glycerophosphoglycerol in the cytosol. Lysophospholipase L2 (2-acylglycerophosphoglycerol, n-C18:0) (EC 3.1.1.5), encoded by KJCAKO_07395 or KJCAKO_12090.
- H2O + 1-Acyl-sn-glycero-3-phosphoglycerol tetradec-7-enoyl ⇌ H+ + Glycerophosphoglycerol + tetradecenoate in the cytosol. Lysophospholipase L1 (2-acylglycerophosphoglycerol, n-C14:1) (periplasm) (EC 3.1.1.5), encoded by KJCAKO_07395 or KJCAKO_12090.
- H2O + 2-Acyl-sn-glycero-3-phosphoglycerol tetradecanoyl ⇌ H+ + Glycerophosphoglycerol + Myristic acid in the cytosol. Lysophospholipase L2 (2-acylglycerophosphoglycerol, n-C14:0) (EC 3.1.1.5), encoded by KJCAKO_07395 or KJCAKO_12090.
- H2O + 2-Acyl-sn-glycero-3-phosphoglycerol octadec-11-enoyl ⇌ H+ + Glycerophosphoglycerol + octadecenoate in the cytosol. Lysophospholipase L2 (2-acylglycerophosphoglycerol, n-C18:1) (EC 3.1.1.5), encoded by KJCAKO_07395 or KJCAKO_12090.
- H2O + 1-Acyl-sn-glycero-3-phosphoglycerol tetradecanoyl ⇌ H+ + Glycerophosphoglycerol + Myristic acid in the cytosol. Lysophospholipase L1 (2-acylglycerophosphoglycerol, n-C14:0) (periplasm) (EC 3.1.1.5), encoded by KJCAKO_07395 or KJCAKO_12090.
- H2O + 1-Acyl-sn-glycero-3-phosphoglycerol octadec-11-enoyl ⇌ H+ + Glycerophosphoglycerol + octadecenoate in the cytosol. Lysophospholipase L1 (2-acylglycerophosphoglycerol, n-C18:1) (periplasm) (EC 3.1.1.5), encoded by KJCAKO_07395 or KJCAKO_12090.
- H2O + 2-Acyl-sn-glycero-3-phosphoglycerol hexadec-9-enoyl ⇌ H+ + Glycerophosphoglycerol + hexadecenoate in the cytosol. Lysophospholipase L2 (2-acylglycerophosphoglycerol, n-C16:1) (EC 3.1.1.5), encoded by KJCAKO_07395 or KJCAKO_12090.
- ATP + CoA + hexadecenoate → PPi + AMP + Hexadecenoyl-CoA in the cytosol. fatty-acid--CoA ligase (hexadecenoate), peroxisomal, encoded by KJCAKO_02955.
- H2O + 2-Acyl-sn-glycero-3-phosphoethanolamine hexadec-9-enoyl ⇌ H+ + Glycerophosphoethanolamine + hexadecenoate in the cytosol. Lysophospholipase L2 (2-acylglycerophosphoethanolamine, n-C16:1) (EC 3.1.1.5), encoded by KJCAKO_07395 or KJCAKO_12090.
- H2O + 1-Acyl-sn-glycero-3-phosphoethanolamine tetradec-7-enoyl ⇌ H+ + Glycerophosphoethanolamine + tetradecenoate in the cytosol. Lysophospholipase L1 (2-acylglycerophosphoethanolamine, n-C14:1) (periplasm) (EC 3.1.1.5), encoded by KJCAKO_07395 or KJCAKO_12090.
- ATP + CoA + octadecenoate → PPi + AMP + Octadecenoyl-CoA in the cytosol. fatty-acid--CoA ligase (octadecenoate), encoded by KJCAKO_02955.
- H2O + LACT ⇌ D-Glucose + Galactose in the cytosol. Lactose galactohydrolase (EC 3.2.1.108, 3.2.1.23), encoded by KJCAKO_02710.
- Maltose + Maltohexaose ⇌ D-Glucose + Maltoheptaose in the cytosol. Amylomaltase (maltohexaose) (EC 2.4.1.25), encoded by KJCAKO_08025.
- S-Adenosyl-L-methionine + Tetrahydropteroyltri-L-glutamate → S-Adenosyl-homocysteine + H+ + 5-Methyltetrahydropteroyltri-L-glutamate in the cytosol. Methyltransferase (EC 2.1.1.-), encoded by KJCAKO_00940.
- ATP + 1,2-Diacyl-sn-glycerol ditetradec-7-enoyl → ADP + 1,2-ditetradec-7-enoyl-sn-glycerol 3-phosphate in the cytosol. diacylglycerol kinase (n-C14:1) (EC 2.7.1.107), encoded by KJCAKO_03345.
- CTP + 1,2-ditetradec-7-enoyl-sn-glycerol 3-phosphate → PPi + H+ + CDP-1,2-ditetradec-7-enoylglycerol in the cytosol. CDP-diacylglycerol synthetase (n-C14:1) (EC 2.7.7.41), encoded by KJCAKO_06635.
- ATP + 1,2-Dianteisoheptadecanoyl-sn-glycerol ⇌ ADP + 1,2-dianteisoheptadecanoyl-sn-glycerol 3-phosphate in the cytosol. anteisoheptadecanoyl-Diacylglycerol kinase (EC 2.7.1.107), encoded by KJCAKO_03345.
- CTP + 1,2-dianteisoheptadecanoyl-sn-glycerol 3-phosphate → PPi + H+ + CDP-1,2-dianteisoheptadecanoylglycerol in the cytosol. anteisoheptadecanoyl-phosphatidate cytidylyltransferase (EC 2.7.7.41), encoded by KJCAKO_06635.
- H2O + ATP + Selenomethionine → Phosphate + PPi + H+ + Se-Adenosylselenomethionine in the cytosol. ATP:L-selenomethione S-adenosyltransferase (EC 2.5.1.6), encoded by KJCAKO_06585.
- NAD + TTP → NADP + H+ + dTDP in the cytosol. NAD kinase (dTTP) (EC 2.7.1.23), encoded by KJCAKO_09655.
- 4 H+ + dTDP-rhamnose + kdo-phospho-heptosyl-phospho-heptosyl-heptosyl-kdo2-lipidA ⇌ dTDP + inner core oligosaccharide lipid A in the cytosol. rhamnosyltransferase I (LPS core biosynthesis), encoded by KJCAKO_02950.
- H2O + gly-pro-L → Glycine + L-Proline in the cytosol. methionyl aminopeptidase, encoded by KJCAKO_10075 or KJCAKO_02530 or KJCAKO_05330 or KJCAKO_11670 or KJCAKO_11670.
- ATP + CoA + fa4 → PPi + AMP + fa4coa in the cytosol. FACOAL150(anteiso) (EC 6.2.1.3), encoded by KJCAKO_02955.
- NADPH + H+ + 3-Oxooctodecanoyl-ACP ⇌ NADP + 3-Hydroxyoctodecanoyl-ACP in the cytosol. 3-Hydroxyoctodecanoyl-ACP:NADP+ oxidoreductase (EC 1.1.1.0), encoded by KJCAKO_08380.
- L-Lactate + Ubiquinone-8 → Pyruvate + Ubiquinol-8 in the cytosol. lactate oxidation (EC 1.1.2.3), encoded by KJCAKO_06970 or KJCAKO_07930 or KJCAKO_12075 or KJCAKO_07930.
- ATP + 1,2-Diisopentadecanoyl-sn-glycerol ⇌ ADP + 1,2-diisopentadecanoyl-sn-glycerol 3-phosphate in the cytosol. isopentadecanoyl-Diacylglycerol kinase (EC 2.7.1.107), encoded by KJCAKO_03345.
- CTP + 1,2-diisopentadecanoyl-sn-glycerol 3-phosphate → PPi + H+ + CDP-1,2-diisopentadecanoylglycerol in the cytosol. isopentadecanoyl-phosphatidate cytidylyltransferase (EC 2.7.7.41), encoded by KJCAKO_06635.
- ATP + 1,2-Diacyl-sn-glycerol dioctadec-11-enoyl ⇌ ADP + 1,2-dioctadec-11-enoyl-sn-glycerol 3-phosphate in the cytosol. diacylglycerol kinase (n-C18:1) (EC 2.7.1.107), encoded by KJCAKO_03345.